Path2Models BMID000000141051: Glycosaminoglycan degradation
Organism: Burkholderia cenocepacia (strain MC0-3)
2 reactions and 1 gene.
The model assigns no subsystems; reactions are grouped by the KEGG pathway of their KEGG reaction, so a group may be only a fragment of its pathway. Arrows are two-way because the pipeline did not curate directions.

1. R07809_c, EC 3.2.1.52
   H2O + MNXM9280 <-> N-acetyl-D-galactosamine + MNXM9325  (intracellular)
   Genes: Bcenmc03_2831

2. R07810_c, EC 3.2.1.52
   H2O + MNXM7904 <-> N-acetyl-D-galactosamine + MNXM9325  (intracellular)
   Genes: Bcenmc03_2831